Phenylalanine, tyrosine and tryptophan biosynthesis in Ligilactobacillus agilis
Subsystem of Lactobacillus agilis strain UMNLA6 (Tjmoutinho/Lactobacillus), a genome-scale metabolic model of Ligilactobacillus agilis. It holds 5 reactions and 4 genes.
The model file names no subsystems; reactions are grouped by the subsystem or pathway that their identifiers have in BiGG, VMH, KEGG or MetaCyc, so a group may be only a fragment of its pathway.

1. ATP:shikimate 3-phosphotransferase, EC 2.7.1.71
   ATP + Shikimate ⇌ ADP + H+ + 3-phosphoshikimate  (cytosol)
   Genes: 1601_._7_._peg_._729

2. 5-O-(1-Carboxyvinyl)-3-phosphoshikimate phosphate-lyase (chorismate-forming), EC 4.2.3.5
   5-O--1-Carboxyvinyl-3-phosphoshikimate → Phosphate + Chorismate  (cytosol)
   Genes: 1601_._7_._peg_._724

3. L-arogenate:2-oxoglutarate aminotransferase, EC 2.6.1.57, 2.6.1.78
   Oxaloacetate + Pretyrosine ⇌ L-Aspartate + Prephenate  (cytosol)
   Genes: 1601_._7_._peg_._776

4. Prephenate:NAD+ oxidoreductase(decarboxylating), EC 1.3.1.12
   NAD + Prephenate → NADH + CO2 + p-hydroxyphenylpyruvate  (cytosol)
   Genes: 1601_._7_._peg_._728

5. Prephenate:NADP+ oxidoreductase(decarboxylating), EC 1.3.1.13
   NADP + Prephenate → NADPH + CO2 + p-hydroxyphenylpyruvate  (cytosol)
   Genes: 1601_._7_._peg_._728

Genes: 1601_._7_._peg_._729, 1601_._7_._peg_._728, 1601_._7_._peg_._724, 1601_._7_._peg_._776